L-threonine biosynthesis in an organism or community that the file does not name
Subsystem of GCA_025147485.1 (dienerlab/2026_strain_course), a genome-scale metabolic model of an organism or community that the file does not name. It holds 3 reactions and 1 gene.

1. ATP:L-homoserine O-phosphotransferase, EC 2.7.1.39
   ATP + L-Homoserine → H+ + ADP + O-Phospho-L-homoserine  (cytosol)

2. O-phospho-L-homoserine phosphate-lyase (adding water;L-threonine-forming), EC 4.2.3.1
   H2O + O-Phospho-L-homoserine ⇌ Phosphate + L-Threonine  (cytosol)
   Genes: CP102263_1_1388

3. O-Phospho-4-hydroxy-L-threonine phospho-lyase (adding water), EC 4.2.3.1
   H2O + 4-(Phosphonooxy)-threonine ⇌ Phosphate + 4-Hydroxy-L-threonine  (cytosol)
   Genes: CP102263_1_1388